Cardiolipin Biosynthesis CL(20:3(5Z,8Z,11Z)/20:3(5Z,8Z,11Z)/20:4(5Z,8Z,11Z,14Z)/20:4(5Z,8Z,11Z,14Z)) (SMP0086669, PW087688)

Organism: Caenorhabditis elegans
Category: Metabolite Pathway / Metabolic

Summary:
Cardiolipin (CL) is an important component of the inner mitochondrial membrane where it constitutes about 20% of the total lipid composition. It is essential for the optimal function of numerous enzymes that are involved in mitochondrial energy metabolism (Wikipedia). Cardiolipin biosynthesis occurs mainly in the mitochondria, but there also exists an alternative synthesis route for CDP-diacylglycerol that takes place in the endoplasmic reticulum. This second route may supplement this pathway. All membrane-localized enzymes are coloured dark green in the image. First, dihydroxyacetone phosphate (or glycerone phosphate) from glycolysis is used by the cytosolic enzyme glycerol-3-phosphate dehydrogenase [NAD(+)] to synthesize sn-glycerol 3-phosphate. Second, the mitochondrial outer membrane enzyme glycerol-3-phosphate acyltransferase esterifies an acyl-group to the sn-1 position of sn-glycerol 3-phosphate to form 1-acyl-sn-glycerol 3-phosphate (lysophosphatidic acid or LPA). Third, the enzyme 1-acyl-sn-glycerol-3-phosphate acyltransferase converts LPA into phosphatidic acid (PA or 1,2-diacyl-sn-glycerol 3-phosphate) by esterifying an acyl-group to the sn-2 position of the glycerol backbone. PA is then transferred to the inner mitochondrial membrane to continue cardiolipin synthesis. Fourth, magnesium-dependent phosphatidate cytidylyltransferase catalyzes the conversion of PA into CDP-diacylglycerol. Fifth, CDP-diacylglycerol--glycerol-3-phosphate 3-phosphatidyltransferase synthesizes phosphatidylglycerophosphate (PGP). Sixth, phosphatidylglycerophosphatase and protein-tyrosine phosphatase dephosphorylates PGP to form phosphatidylglycerol (PG). Last, cardiolipin synthase catalyzes the synthesis of cardiolipin by transferring a phosphatidyl group from a second CDP-diacylglycerol to PG.

Steps:
1. NADH + Dihydroxyacetone phosphate + Hydrogen Ion => NAD + Glycerol 3-phosphate; catalysed by Glycerol-3-phosphate dehydrogenase [NAD(+)], cytoplasmic (gpdh-2)
2. Meadoyl-CoA + Glycerol 3-phosphate => Coenzyme A + LPA(20:3(5Z,8Z,11Z)/0:0); catalysed by Probable glycerol-3-phosphate acyltransferase, mitochondrial (acl-6)
3. Meadoyl-CoA + LPA(20:3(5Z,8Z,11Z)/0:0) => Coenzyme A + PA(20:3(5Z,8Z,11Z)/20:3(5Z,8Z,11Z)); catalysed by Putative 1-acyl-sn-glycerol-3-phosphate acyltransferase acl-1 (acl-1)
4. Transport: PA(20:3(5Z,8Z,11Z)/20:3(5Z,8Z,11Z)) [Mitochondrial Outer Membrane] => PA(20:3(5Z,8Z,11Z)/20:3(5Z,8Z,11Z)) [Mitochondrial Inner Membrane]
5. PA(20:3(5Z,8Z,11Z)/20:3(5Z,8Z,11Z)) + Cytidine triphosphate => CDP-DG(20:3(5Z,8Z,11Z)/20:3(5Z,8Z,11Z)) + Pyrophosphate; catalysed by Phosphatidate cytidylyltransferase (cdgs-1); EC 2.7.7.41
6. CDP-DG(20:3(5Z,8Z,11Z)/20:3(5Z,8Z,11Z)) + Glycerol 3-phosphate => Cytidine monophosphate + PGP(20:3(5Z,8Z,11Z)/20:3(5Z,8Z,11Z)); catalysed by CDP-diacylglycerol--glycerol-3-phosphate 3-phosphatidyltransferase (pgs-1); EC 2.7.8.5
7. Water + PGP(20:3(5Z,8Z,11Z)/20:3(5Z,8Z,11Z)) => PG(20:3(5Z,8Z,11Z)/20:3(5Z,8Z,11Z)) + Phosphate; catalysed by Uncharacterized protein (F13D11.3)
8. PG(20:3(5Z,8Z,11Z)/20:3(5Z,8Z,11Z)) + CDP-DG(20:4(5Z,8Z,11Z,14Z)/20:4(5Z,8Z,11Z,14Z)) => Cytidine monophosphate + CL(20:3(5Z,8Z,11Z)/20:3(5Z,8Z,11Z)/20:4(5Z,8Z,11Z,14Z)/20:4(5Z,8Z,11Z,14Z)); catalysed by Probable cardiolipin synthase (CMP-forming) (crls-1)

Linked pathways:
Glycolysis via Dihydroxyacetone phosphate

Proteins:
Probable glycerol-3-phosphate dehydrogenase 2 (gpdh-2, P34517); Probable cardiolipin synthase (CMP-forming) (crls-1, O01916); Uncharacterized protein (F13D11.3, Q19388); CDP-diacylglycerol--glycerol-3-phosphate 3-phosphatidyltransferase (pgs-1, Q9BL79); Phosphatidate cytidylyltransferase (cdgs-1, P53439); Putative 1-acyl-sn-glycerol-3-phosphate acyltransferase acl-1 (acl-1, Q93841); Probable glycerol-3-phosphate acyltransferase, mitochondrial (acl-6, Q22949)

Metabolites:
CDP-DG(20:3(5Z,8Z,11Z)/20:3(5Z,8Z,11Z)); CDP-DG(20:4(5Z,8Z,11Z,14Z)/20:4(5Z,8Z,11Z,14Z)); CL(20:3(5Z,8Z,11Z)/20:3(5Z,8Z,11Z)/20:4(5Z,8Z,11Z,14Z)/20:4(5Z,8Z,11Z,14Z)); Coenzyme A; Cytidine monophosphate; Cytidine triphosphate; Dihydroxyacetone phosphate; Glycerol 3-phosphate; Hydrogen Ion; LPA(20:3(5Z,8Z,11Z)/0:0); Meadoyl-CoA; NAD; NADH; PA(20:3(5Z,8Z,11Z)/20:3(5Z,8Z,11Z)); PG(20:3(5Z,8Z,11Z)/20:3(5Z,8Z,11Z)); PGP(20:3(5Z,8Z,11Z)/20:3(5Z,8Z,11Z)); Phosphate; Pyrophosphate; Water

References:
PMID 22409430, PMID 28978773, PMID 26121959, PMID 7906398, PMID 9851916, PMID 24449268